AGORA2 Klebsiella pneumoniae ATCC BAA 2146: Heme synthesis
Organism: Klebsiella pneumoniae ATCC BAA 2146
9 reactions and 10 genes.
Reactions are grouped by the subsystem they have in other AGORA2 strains.

reaction | equation | compartment | EC | gene rule | PMID
Ferrochelatase, Cytosol | Fe2+ + Protoporphyrin -> 2 H+ + Protoheme | cytoplasm | - | G000_RS23825 | -
Heme O synthase | Farnesyl diphosphate + H2O + Protoheme -> Heme O + Diphosphate | cytoplasm | 2.5.1.- | G000_RS24155 | -
glutamate-1-semialdehyde aminotransferase | L-Glutamate 1-semialdehyde <-> 5-Amino-4-oxopentanoate | cytoplasm | 5.4.3.8 | G000_RS25885 | -
Porphobilinogen Synthase | 2 5-Amino-4-oxopentanoate -> 2 H2O + H+ + Porphobilinogen | cytoplasm | 4.2.1.24 | G000_RS24530 or WP_002917672.1 | -
Hydroxymethylbilane Synthase | H2O + 4 Porphobilinogen -> Hydroxymethylbilane + 4 Ammonium | cytoplasm | 2.5.1.61, 4.3.1.8 | G000_RS04105 | -
Uroporphyrinogen-Iii Synthase | Hydroxymethylbilane -> H2O + Uroporphyrinogen III | cytoplasm | 4.2.1.75 | WP_002883380.1 or G000_RS04110 | -
Uroporphyrinogen Decarboxylase (Uroporphyrinogen Iii) | 4 H+ + Uroporphyrinogen III -> 4 CO2 + Coproporphyrinogen III | cytoplasm | 4.1.1.37 | G000_RS03760 | -
Coproporphyrinogen Oxidase (O2 Required) | Coproporphyrinogen III + 2 H+ + O2 -> 2 CO2 + 2 H2O + Protoporphyrinogen IX | cytoplasm | 1.3.3.3 | G000_RS12255 | -
uroporphyrinogen decarboxylase (uroporphyrinogen I) | UroporphyrinogenI + 4 H+ -> 4 CO2 + Coproporphyrinogen I | cytoplasm | 4.1.1.37 | G000_RS03760 | -

Genes: G000_RS12255, G000_RS23825, G000_RS25885, G000_RS24155, G000_RS04105, G000_RS24530, WP_002917672.1, WP_002883380.1, G000_RS04110, G000_RS03760